One subsystem of AGORA2 Escherichia coli str K 12 substr MG1655star, a genome-scale metabolic model of Escherichia coli str K 12 substr MG1655star, version 2.01: 14 reactions and 15 genes.

- D-Erythrose 4-phosphate + Water + Nicotinamide adenine dinucleotide ⇌ 4-Phospho-D-erythronate + 2 proton + Nicotinamide adenine dinucleotide - reduced in the cytosol. Erythrose 4-phosphate dehydrogenase (EC 1.2.1.72), encoded by (TAGB_RS23065 or TAGB_RS08975) or TAGB_RS14750.
- 4-Phospho-D-erythronate + Nicotinamide adenine dinucleotide ⇌ proton + Nicotinamide adenine dinucleotide - reduced + 2-Oxo-3-hydroxy-4-phosphobutanoate in the cytosol. Erythronate 4-phosphate (4per) dehydrogenase (EC 1.1.1.290), encoded by 879462.4.2352_3.peg.
- L-glutamate + 2-Oxo-3-hydroxy-4-phosphobutanoate ⇌ 2-Oxoglutarate + O-Phospho-4-hydroxy-L-threonine in the cytosol. O-Phospho-4-hydroxy-L-threonine:2-oxoglutarate aminotransferase (EC 2.6.1.52), encoded by 879462.4.902.peg.
- Water + O-Phospho-4-hydroxy-L-threonine → 4-Hydroxy-L-threonine + hydrogenphosphate in the cytosol. 4-Hydroxy-L-threonine synthase (EC 4.2.3.1), encoded by TAGB_RS00020.
- Nicotinamide adenine dinucleotide + O-Phospho-4-hydroxy-L-threonine ⇌ 2-Amino-3-oxo-4-phosphonooxybutyrate + proton + Nicotinamide adenine dinucleotide - reduced in the cytosol. NAD-dependent threonine 4-phosphate dehydrogenase (EC 1.1.1.262), encoded by 879462.4.46_6.peg.
- 2-Amino-3-oxo-4-phosphonooxybutyrate + proton → 3-Amino-2-oxopropyl phosphate + Carbon dioxide in the cytosol. 4-hydroxythreonine-4-phosphate dehydrogenase (EC 1.1.1.262), no gene assigned.
- 3-Amino-2-oxopropyl phosphate + 1-deoxy-D-xylulose 5-phosphate → 2 Water + proton + Pyridoxine 5-phosphate + hydrogenphosphate in the cytosol. pyridoxine 5-phosphate synthase (EC 2.6.99.2), encoded by 879462.4.2601.peg.
- O2 + Pyridoxine 5-phosphate → Hydrogen peroxide + Pyridoxal 5-phosphate in the cytosol. Pyridoxine 5-Phosphate Oxidase (EC 1.4.3.5), encoded by 879462.4.1657.peg.
- Water + Pyridoxal 5-phosphate → hydrogenphosphate + Pyridoxal in the cytosol. Pyridoxal 5-Phosphate Phosphatase (EC 3.1.3.74), encoded by 879462.4.758_16.peg.
- ATP + Pyridoxal → ADP + proton + Pyridoxal 5-phosphate in the cytosol. Pyridoxal Kinase (EC 2.7.1.35), encoded by 879462.4.1655_11.peg or 879462.4.2449_11.peg.
- Nicotinamide adenine dinucleotide + Pyridoxine 5-phosphate → proton + Nicotinamide adenine dinucleotide - reduced + Pyridoxal 5-phosphate in the cytosol. pyridoxine 5-phosphate oxidase (anaerboic (EC 1.4.3.5), no gene assigned.
- ATP + Pyridoxamine → ADP + proton + Pyridoxamine 5-phosphate in the cytosol. Pyridoxamine Kinase (EC 2.7.1.35), encoded by TAGB_RS08250 or TAGB_RS12210.
- Water + O2 + Pyridoxamine 5-phosphate → Hydrogen peroxide + Ammonium + Pyridoxal 5-phosphate in the cytosol. Pyridoxamine 5-Phosphate Oxidase (EC 1.4.3.5), encoded by TAGB_RS08260.
- ATP + Pyridoxine → ADP + proton + Pyridoxine 5-phosphate in the cytosol. Pyridoxine Kinase (EC 2.7.1.35), encoded by TAGB_RS08250 or TAGB_RS12210.

Subsystem: Vitamin B6 metabolism